Path2Models BMID000000141128: Phosphonate and phosphinate metabolism
Organism: Pantoea sp. (strain At-9b)
5 reactions and 10 genes.
The model assigns no subsystems; reactions are grouped by the KEGG pathway of their KEGG reaction, so a group may be only a fragment of its pathway. Arrows are two-way because the pipeline did not curate directions.

- H2O + hydrogen phosphonatoacetate(2-) ⇌ H(+) + acetate + phosphate in the intracellular. Phosphonoacetate phosphonohydrolase (EC 3.11.1.2), encoded by Pat9b_3068 or Pat9b_4803.
- H(+) + CoA + N-acetyl demethylphosphinothricin ⇌ acetyl-CoA(4-) + demethyl-phosphinothricin in the intracellular. acetyl-CoA:demethylphosphinothricin N-acetyltransferase (EC 2.3.1.-), encoded by Pat9b_5577 or Pat9b_5597.
- H(+) + methylphosphonate + ATP ⇌ alpha-D-ribose 1-methylphosphonate 5-triphosphate + adenine in the intracellular. RXN0-6732.c (EC 2.7.8.37), encoded by Pat9b_2463 or Pat9b_2466 or Pat9b_2467 or Pat9b_2468.
- 2 H(+) + diphosphate(3-) + alpha-D-ribose 1-methylphosphonate 5-phosphate ⇌ alpha-D-ribose 1-methylphosphonate 5-triphosphate + H2O in the intracellular. RXN0-6733.c (EC 3.6.1.63), encoded by Pat9b_2462.
- alpha-D-ribose 1-methylphosphonate 5-phosphate ⇌ kegg_C20440 + methane in the intracellular. alpha-D-Ribose 1-methylphosphonate 5-phosphate <=> alpha-D-Ribose-1,2-cyclic-phosphate-5-phosphate + Methane (EC 4.7.1.1), encoded by Pat9b_2465.